P. pastoris model iMT1026 v3 (Ampholyt/ppa-yli-comparison): Glycosylation pathway
Organism: Komagataella phaffii GS115
3 reactions and 6 genes.

1. O-linked mannosyl transferase, EC 2.4.1.-
   GDP-D-mannose + (Man)1 (Ser/Thr)1 => GDP + (Man)2 (Ser/Thr)1  (Golgi Apparatus)
   Genes: PAS_chr2-1_0256 or PAS_chr2-1_0212 or PAS_chr4_0777 or PAS_chr1-1_0286 or PAS_chr1-3_0138 or PAS_chr3_0215

2. O-linked mannosyl transferase, EC 2.4.1.-
   GDP-D-mannose + (Man)2 (Ser/Thr)1 => GDP + (Man)3 (Ser/Thr)1  (Golgi Apparatus)
   Genes: PAS_chr2-1_0256 or PAS_chr2-1_0212 or PAS_chr4_0777 or PAS_chr1-1_0286 or PAS_chr1-3_0138 or PAS_chr3_0215

3. dolichyl-phosphate-mannose-protein mannosyltransferase, EC 2.4.1.109
   Dolichyl phosphate D-mannose <=> Dolichyl phosphate + H+ + (Man)1 (Ser/Thr)1  (endoplasmic Reticulum)
   Genes: PAS_chr2-1_0256 or PAS_chr2-1_0212 or PAS_chr4_0777 or PAS_chr1-1_0286